ST32113_grampos_2022gapclosed (jeremymchacon/comets_protocols): Exchange and demand reactions
Organism: an organism or community that the file does not name
227 reactions.

Boundary reactions, extracellular space, leaves the system: (S)-Propane-1,2-diol; D-Glucose; 2',3'-Cyclic AMP; 2',3'-Cyclic CMP; 2',3'-Cyclic GMP; 2',3'-Cyclic UMP; 2 Hydroxymethyl phenol; 2-Phosphoglycolate; 3,4-Dihydroxybenzoate; L-Leucine; 3'-AMP; 3'-cmp; 3'-GMP; 3 Hydroxyphenylacetic acid; 3-Methylbutanoic acid; 3'-UMP; 4-Hydroxybenzaldehyde; 4-Hydroxybenzoate; L-Alanine; Dextrin; Starch; L-Arabinose; L Arabinitol; 4-Aminobutanoate; Acetaldehyde; N-Acetyl-D-glucosamine; Acetate; Choline; O-Acetyl-L-serine; R Acetoin; Acetyl-cystine-bimane; Adenosine; Inosine; Adenine; Acetamide; 2-Oxoglutarate; L-Malate; D-Alanyl-D-alanine; L-Asparagine; D-Alanine; L-Glutamine; Glycine; L-Serine; L-Threonine; L-Arginine; AMP; Cys-Gly; Maltose; Maltotriose; N-Acetyl-D-glucosamine(anhydrous)N-Acetylmuramic acid; D Arabinose; Arbutin; L-Lysine; Ornithine; L-Aspartate; Arsenite; Arsenate; L-Proline; Beta-Alanine; Cellobiose; Methanol; Bimane; Butanesulfonate; Butanesulfonate; Butyrate (n-C4:0); Benzoate; 1,5-Diaminopentane; Choline sulfate; Citrate; Succinate; Formate; Oxalate; CMP; Carbon monoxide; L-Carnitine; Cytosine; Cu+; Cyanate; L-Glutamate; Diacetyl; Deoxyadenosine; DAMP; Decanoate (n-C10:0); DCMP; Deoxycytidine; 2-Dehydro-3-deoxy-D-gluconate; DGMP; Deoxyguanosine; Deoxyribose; D-Serine; DTMP; D-Galacturonate; Ethanolamine; Ethanesulfonate; Ethanesulfonate; Ethanol; H2; Enterochelin; Fe-enterobactin; D-Fructose; Fumarate; Sn-Glycero-3-phosphocholine; Sn-Glycero-3-phosphoethanolamine; D-Galactose; D-Galactonate; Galactitol; D-Glucosamine; Reduced glutathione; D-Glucarate; D-Glucuronate; Beta-1,3/1,4-glucan (Barley, n=6, Glc beta1->3,4 Glc); Beta-1,3/1,4-glucan (Barley, n=4, Glc beta1->3,4 Glc); Glycerol 3-phosphate; D-Glyceraldehyde; Glycine betaine; Glycerol; GMP; Guanosine; Guanine; Hydrogen sulfide; Protoheme; Hexanesulfonate; L-Histidine; 4-Hydroxyphenylacetate; Hydroquinone; Hypoxanthine; Taurine; Isocitrate; L-Isoleucine; IMP; Myo-Inositol; Isethionic acid; Isethionate; Lactose; L-Cysteate; L-Lactate; Laminaribiose; Laminarin (n=30 repeat units, beta -1,3 glc); D-Malate; Maltoheptaose; Maltohexaose; Maltopentaose; Maltotetraose; D-Mannose; Two linked disacharide pentapeptide murein units (uncrosslinked, middle of chain); Two disacharide linked murein units, pentapeptide crosslinked tetrapeptide (A2pm->D-ala) (middle of chain); Two disacharide linked murein units, pentapeptide corsslinked tripeptide (A2pm->A2pm) (middle of chain); Three linked disacharide pentapeptide murein units (uncrosslinked, middle of chain); Three disacharide linked murein units (pentapeptide crosslinked tetrapeptide (A2pm->D-ala) tetrapeptide corsslinked tetrapeptide (A2pm->D-ala)) (middle of chain); Melibiose.
Boundary reactions, extracellular space, leaves the system: L-Methionine; L Methionine S oxide; L methionine R oxide; Undecaprenyl-diphospho-N-acetylmuramoyl-(N-acetylglucosamine)-L-ala-D-glu-meso-2,6-diaminopimeloyl-D-ala-D-ala; Undecaprenyl diphosphate; Methanesulfonate; NMN; Nitrite; UMP; N Ribosylnicotinamide C11H15N2O5; Nitrate; Nitric oxide; Uridine; Octanoate (n-C8:0); Phenylacetic acid; Phthiocerol dimycocerosate A (Mtb); (R)-Pantothenate; Propionate (n-C3:0); Phenol phthiocerol dimycocerosate (Mtb); L-Prolinylglycine; Putrescine; Pyruvate; Urate; L-Valine; Raffinose; Spermidine; Urea; D-Ribose; Salmochelin-S4-Fe-III; Salmochelin-S4; Salicin; Shikimate; Sulfite; Sulfur; Sucrose; Sulfoacetate; Sulfoacetate; D-tartrate; L-tartrate; Thiamin; Thymidine; Toluene; Trehalose; Thiosulfate; Uracil; Xanthine; Xanthosine 5'-phosphate; Xanthosine; Xylan (4 backbone units, 1 glcur side chain); Xylotriose; D-Xylose; Xylobiose; Glycogen; L-Fucose.
Boundary reactions, extracellular space, both ways: H2O; H+; Chloride; Phosphate; Ammonium; Fe3+; Potassium; Calcium; Magnesium; Mn2+; Co2+; Zinc; CO2; Cu2+; O2; Fe2+; Molybdate; Sulfate.
Boundary reactions, cytosol, leaves the system: 4-Hydroxy-benzyl alcohol; 5'-deoxyribose; Bis-molybdopterin guanine dinucleotide; Lipoate (protein bound); Siroheme.